Lactobacillus plantarum strain RI-146 (Tjmoutinho/Lactobacillus): Exchange and demand reactions
Organism: Lactiplantibacillus plantarum
101 reactions.

Boundary reactions, extracellular, both ways: H+; L-methionine R-oxide; Pb; Glycine; L-alanylglycine; ala-L-Thr-L; ala-L-glu-L; Salicin; Cd2+; GLUM; D-Fructose; Glycerol-3-phosphate; H2O; L-Glutamate; Na+; Cu2+; L-Arabinose; D-Mannitol; Cys-Gly; GLCN; NH3; Fe2+; Maltose; Glycerol; Gly-Met; Phosphate; L-Methionine; Choline sulfate; Zn2+; Choline; ala-L-asp-L; Sucrose; Dulcose; Gly-Phe; D-Serine; L-Serine; Xylose; Ferrichrome; D-Methionine; N-Acetyl-D-glucosamine; Butyro-betaine; Gly-Cys; Ursin; XAN; Gly-Gln; Allantoin; Riboflavin; Sorbitol; D-Alanine; Galactose; L-Malate; 2-Oxoglutarate; Cytosine; Mg; K+; D-Mannose; Thiamin; L-Lactate; L-Lysine; BET; Gly-Tyr; fe3; Mn2+; Co2+; ARSENOBETAINE; L-Methionine S-oxide; Hg2+; Ala-Leu; gly-asp-L; D-Glucose; TRHL; D-Ribose; HYXN; crotonobetaine; gly-pro-L; Gly-Leu; BIOT; O2; gly-glu-L; Ala-Gln; Uracil; L-Glutamine; met-L-ala-L; gly-asn-L; Ala-His; CELB; CO2; L-Isoleucine; Spermidine; Menaquinone 7; PAN; Cl-; Sulfate; Nicotinamide ribonucleotide; Ca2+; ocdca; Heme; Lanosterol; Folate; L-Valine.

Boundary reactions, cytosol, both ways: Biomass.